pyrimidine deoxyribonucleosides degradation in an organism or community that the file does not name
Subsystem of MAG9 (Sahak212/metabolic_models), a genome-scale metabolic model of an organism or community that the file does not name. It holds 9 reactions and 2 genes.

1. thymidine:phosphate deoxy-alpha-D-ribosyltransferase, EC 2.4.2.2, 2.4.2.4
   Phosphate + Thymidine <-> Thymine + deoxyribose-1-phosphate  (cytosol)
   Genes: contig_201_pilon_pilon_935273_933975

2. Deoxyguanosine:orthophosphate ribosyltransferase, EC 2.4.2.2, 2.4.2.4
   Phosphate + Deoxyguanosine <-> deoxyribose-1-phosphate + Guanine  (cytosol)
   Genes: contig_201_pilon_pilon_935273_933975 or contig_201_pilon_pilon_583514_584245

3. deoxyuridine:orthophosphate 2-deoxy-D-ribosyltransferase, EC 2.4.2.2, 2.4.2.4
   Phosphate + Deoxyuridine <-> Uracil + deoxyribose-1-phosphate  (cytosol)
   Genes: contig_201_pilon_pilon_935273_933975 or contig_201_pilon_pilon_583514_584245

4. Uridine:phosphate alpha-D-ribosyltransferase, EC 2.4.2.2, 2.4.2.3
   Phosphate + Uridine <-> Uracil + Ribose 1-phosphate  (cytosol)
   Genes: contig_201_pilon_pilon_935273_933975

5. Cytidine:orthophosphate alpha-D-ribosyltransferase, EC 2.4.2.3, 2.4.2.2
   Phosphate + Cytidine <-> Ribose 1-phosphate + Cytosine  (cytosol)
   Genes: contig_201_pilon_pilon_935273_933975

6. Deoxyinosine:orthophosphate ribosyltransferase, EC 2.4.2.2, 2.4.2.4
   Phosphate + Deoxyinosine <-> HYXN + deoxyribose-1-phosphate  (cytosol)
   Genes: contig_201_pilon_pilon_935273_933975 or contig_201_pilon_pilon_583514_584245

7. 5-fluorodeoxyuridine:phosphate deoxy-alpha-D-ribosyltransferase, EC 2.4.2.2, 2.4.2.4
   deoxyribose-1-phosphate + 5-FU <-> Phosphate + Floxuridine  (cytosol)
   Genes: contig_201_pilon_pilon_935273_933975

8. Pyrimidine-nucleoside:orthophosphate alpha-D-ribosyltransferase, EC 2.4.2.3, 2.4.2.2
   Phosphate + N-D-Ribosylpyrimidine -> H+ + Ribose 1-phosphate + Pyrimidine  (cytosol)
   Genes: contig_201_pilon_pilon_935273_933975

9. 5'-deoxy-5-fluorouridine:phosphate deoxy-alpha-D-ribosyltransferase, EC 2.4.2.2, 2.4.2.4
   Phosphate + Doxifluridine <-> 5-FU + 5-Deoxyribose-1-phosphate  (cytosol)
   Genes: contig_201_pilon_pilon_935273_933975